bacc_sp_cf (Porthmeus/MeMoMe): genome-scale metabolic model of an organism or community that the file does not name
File bacc_sp_cf.xml in the GitHub repository Porthmeus/MeMoMe.

The model has 967 reactions, 977 metabolites and 0 genes. Metabolites by compartment: cytosol 873, extracellular space 93, compartment i 6, periplasm 5.

Subsystems (reactions, genes):
- (76.2) Fatty acid biosynthesis: 84, 0
- (31.1) / Purine / Pyrimidine: 31, 0
- (99) Debugging reactions: 29, 0
- (80) acylglycerol biosyntheis: O: 25, 0
- (80) diacylglycerol and triacylglycerol: 22, 0
- (96) Exchange Reaction- Amino acids: 20, 0
- (80) diacylglycerol and triacylglycerol: pa: 19, 0
- (95) Transporter- Amino acid via ABC: 18, 0
- (95) Transporter- Amino acid: 18, 0
- (01) Glycolysis / Gluconeogenesis: 16, 0
- (50) Glutathione: glutathione degradation: 15, 0
- (64) Other sugars: 15, 0
- (71) Isoprenoids: mevalonate pathway I: 15, 0
- (95) Transporter: 15, 0
- Lipopolysaccharide biosynthesis: 14, 0
- (95) Transporter- Metals: 14, 0
- (02) Pyruvate Metabolism: 13, 0
- (96) Exchange Reaction- Metals: 12, 0
- (05.2) Pentose Phosphate Pathway: Non-oxidative: 11, 0
- (77) Fatty acid activation: 11, 0
- (80) acylglycerol biosyntheis: t: 11, 0
- (95) Transporter- Organic acids: 11, 0
- (96) Exchange Reaction- Organic acids: 11, 0
- (03) Citrate cycle (TCA cycle): 10, 0
- (13.2) L-lysine degradation (to accoa): 10, 0
- (19) L-histidine biosynthesis: 10, 0
- (70) UDP-N-acetyl-D-glucosamine biosynthesis II: 10, 0
- (81) Peptidoglycan 3: 10, 0
- (96) Exchange Reaction- Vitamins: 10, 0
- (16) Arginine biosynthesis: 9, 0
- (81) cardiolipin: 9, 0
- (95) Transporter- D-Amino acid: 9, 0
- (18.3) Glycine, serine, threonine: 8, 0
- (42) Vitamin B3: Nicotinate and nicotinamide: 8, 0
- (81) Peptidoglycan: 8, 0
- Reactions with no subsystem: 8, 0
- (96) Exchange Reaction- Inorganics: 8, 0
- deadend: 8, 0
- (00) Biomass- Composite reactions: 7, 0
- (20) Aromatics: Phenylalanine, Tyrosine and Trytophan Biosynthesis: 7, 0
- (43) Vitamin B6: 7, 0
- (46) Vitamin B9: 6-hydroxymethyl-dihydropterin diphosphate biosynthesis I: 7, 0
- (80) diacylglycerol and triacylglycerol biosynthesis: 7, 0
- (02.8.1) Glycerol Metabolism: 6, 0
- (12.1) Branched Amino acids: L-leucine biosynthesis: 6, 0
- (17) Threonine and isoleucine biosynthesis: 6, 0
- (17.4.1) L-isoleucine biosynthesis I (from threonine): 6, 0
- (31) Purine Nucleotide Biosynthesis: inosine-5'-phosphate biosynthesis I: 6, 0
- (31.1) Purine Nucleotide Biosynthesis: adenosine ribonucleotides de novo biosynthesis: 6, 0
- (43) Vitamin B5: phosphopantothenate biosynthesis I: 6, 0
- (46) Vitamin B9: tetrahydrofolate biosynthesis: 6, 0
- (75) 1,4-dihydroxy-6-naphthoate biosynthesis I: 6, 0
- succinate fermentation to propanoate I: 5, 0
- Lysine biosynthesis (from threonine): 5, 0
- (19) L-histidine degradation: 5, 0
- (31) Purine Nucleotide Biosynthesis: 5-aminoimidazole ribonucleotide biosynthesis I: 5, 0
- (32) Pyrimidine Nucleotide Biosynthesis: pyrimidine deoxyribonucleotides de novo biosynthesis III: 5, 0
- (43) Vitamin B5: coenzyme A biosynthesis I: 5, 0
- oligosaccharide coenzyme: 5, 0
- (74) Heme: tetrapyrrole biosynthesis II (from glycine): 5, 0
- Peptidoglycan: 5, 0
- (95) Transporter- Inorganics: 5, 0
- Phospholipids: 5, 0
- (04) ETC- NfnAB: 4, 0
- (05.2) Pentose Phosphate Pathway: oxidative: 4, 0
- (12) Branched Amino acids: Leucine and Valine Biosynthesis: 4, 0
- (12.2.1) Valine, leucine and isoleucine degradation (unverified side activity): 4, 0
- (16.1) Arginine / proline: 4, 0
- (32) Pyrimidine Nucleotide Biosynthesis: UMP biosynthesis: 4, 0
- (42) Vitamin B3: 4, 0
- (43) Vitamin B7: Biotin: 4, 0
- (46) Vitamin B9: 4, 0
- THF: 4, 0
- (81) cardiolipin biosynthesis II: 4, 0
- (95) Transporter- Vitamins: 4, 0
- (10) Glutamate and glutamine metabolism: 3, 0
- (18.2) Glycine biosynthesis I: 3, 0
- (20.2.1) Aromatics: Tyrosine biosynthesis: 3, 0
- (20.3.1) L-tryptophan biosynthesis: 3, 0
- (22.1.2) L-cysteine: 3, 0
- (22.2.2) L-methionine degradation: 3, 0
- (31.2) Purine Nucleotides Degradation: adenine and adenosine salvage III: 3, 0
- (31.3) Purine Nucleotide Biosynthesis: guanosine ribonucleotides de novo biosynthesis: 3, 0
- (31.3) Purine Nucleotides Degradation: purine deoxyribonucleosides degradation I: 3, 0
- (32.2) Pyrimidine Nucleotide Degradation: 3, 0
- (32.3) Pyrimidine Metabolism: pyrimidine deoxyribonucleotides de novo biosynthesis I: 3, 0
- (46) Vitamin B9: Folate: 3, 0
- (81) Peptidoglycan 5: 3, 0
- (95) Transporter: Inorganics: 3, 0
- (96) Exchange Reaction: 3, 0
- Exchange and demand reactions: 3, 0
- Vitamins: 3, 0
- (04) ETC- Rnf complex: 2, 0
- (04) ETC: Complex IV: 2, 0
- (04.1) Redox and phosphate metabolsim: 2, 0
- (06) Glyoxalate Metabolism: 2, 0
- (07) Succinate Bypass: 2, 0
- (09) propanoyl-CoA: 2, 0
- Valine degradation (partial): 2, 0
- Leucine degradation (partial): 2, 0
- (16.1) Arginine degradation: 2, 0
- (14) L-proline biosynthesis/degradation: 2, 0
- (18) Serine biosynthesis: 2, 0
- (20.1.1) Aromatics: Phenalanine biosynthesis: 2, 0
- (22.1.1) L-cysteine biosynthesis I: 2, 0
- (22.1.1) L-cysteine biosynthesis: 2, 0
- (31.2) Purine Nucleotides Degradation: adenosine nucleotides degradation I: 2, 0
- (31.2) Purine Nucleotides Degradation: xanthine and xanthosine salvage: 2, 0
- (31.3) Purine Nucleotide Biosynthesis: guanosine deoxyribonucleotides de novo biosynthesis I: 2, 0
- (31.3) Purine Nucleotides Degradation: Guanosine degradation III: 2, 0
- (32.2) Pyrimidine Nucleotide Degradation: pyrimidine ribonucleosides salvage I: 2, 0
- (32.3) Pyrimidine Nucleotide Degradation: pyrimidine ribonucleosides salvage I: 2, 0
- (41) Vitamin B2: flavin biosynthesis III (fungi): 2, 0
- (42) Vitamin B3: NAD salvage pathway I: 2, 0
- (46) Vitamin B9: formate assimilation into 5,10-methylenetetrahydrofolate: 2, 0
- (71) Isoprenoids: 2, 0
- (72) Glycosylation: GDP-mannose biosynthesis: 2, 0
- (00) Biomass: 1, 0
- (00) Biomass: Non-growth associated maintenance: 1, 0
- (01.1) Gluconeogenesis: 1, 0
- (02.8.2) Methylglyoxal Metabolism: 1, 0
- (04) ETC- NfnAB or HydABC: 1, 0
- (04) ETC- hydrogenase - HndABCD: 1, 0
- (04) ETC- hydrogenase - Fe: 1, 0
- (04) ETC- FHL: 1, 0
- (04) ETC- Nqr complex: 1, 0
- (04) ETC: Nrf complex: 1, 0
- dimutase: 1, 0
- (04) ETC: ATP synthease: 1, 0
- (99) dead-end: 1, 0
- (08) Acetoacetate degradation: 1, 0
- (11) Alanine metabolism: 1, 0
- (12) Branched Amino acids- Leucine and Valine Biosynthesis: 1, 0
- (12.2) Branched Amino acids: Valine: 1, 0
- (15.1) L-aspartate biosynthesis: 1, 0
- (15.1.2) L-aspartate degradation: 1, 0
- (16.1) Proline biosynthesis (from ornithine): 1, 0
- (14) L-proline degradation: 1, 0
- (16) Arginine degradation: 1, 0
- Asparagine biosynthesis: 1, 0
- asparate degradation: 1, 0
- (17.3) threonine degradation: 1, 0
- (18.1) Serine degradation: 1, 0
- (20) Aromatics: Phenylalanine and Tyrosine Biosynthesis: 1, 0
- (20.3.1) L-tryptophan degradation: 1, 0
- cystathionine: 1, 0
- (31.2) Purine Nucleotides Degradation: adenine and adenosine salvage: 1, 0
- (31.2) Purine Nucleotides Degradation: adenosine nucleotides degradation II: 1, 0
- (31.3) Purine Nucleotides Degradation: 1, 0
- (31.3) Purine Nucleotides Degradation: guanine and guanosine salvage II: 1, 0
- (32) Pyrimidine Nucleotide Biosynthesis: pyrimidine deoxyribonucleotides de novo biosynthesis: 1, 0
- (32) Pyrimidine Nucleotide Biosynthesis- pyrimidine deoxyribonucleotides de novo biosynthesis III: 1, 0
- (32.1) Pyrimidine Nucleotide Biosynthesis: UTP and CTP de novo biosynthesis: 1, 0
- (32.2) Pyrimidine Nucleotide Degradation: pyrimidine deoxyribonucleosides salvage: 1, 0
- (32.2) Pyrimidine Nucleotide Degradation: pyrimidine nucleobases salvage I: 1, 0
- (32.2) Pyrimidine Nucleotide Degradation: UTP and CTP dephosphorylation I: 1, 0
- (32.3) Pyrimidine Nucleotide Biosynthesis: CMP phosphorylation: 1, 0
- (32.3) Pyrimidine Nucleotide Biosynthesis: UTP and CTP de novo biosynthesis: 1, 0
- (32.3) Pyrimidine Nucleotide Biosynthesis: UTP and CTP dephosphorylation I: 1, 0
- (32.3) Pyrimidine Nucleotide Degradation: 1, 0
- (32.3) Pyrimidine Nucleotide Degradation: pyrimidine deoxyribonucleosides salvage: 1, 0
- (32.3) Pyrimidine Nucleotide Degradation: pyrimidine deoxyribonucleotides biosynthesis from CTP: 1, 0
- (32.3) Pyrimidine Nucleotide Degradation: pyrimidine ribonucleosides salvage II: 1, 0
- (40) Vitamin B1: thiamine salvage IV (yeast): 1, 0
- (43) Vitamin B5: acyl carrier protein metabolism: 1, 0
- (09) beta-Alanine metabolism: 1, 0
- (47) Vitamin 10: 4-aminobenzoate biosynthesis: 1, 0
- (48) Vitamin K1: 1, 0
- (51) Thioredoxin pathway: 1, 0
- (62) D-galactose degradation I (Leloir pathway): 1, 0
- (63) Tagatose degradation: 1, 0
- (68) UDP-glucose biosynthesis: 1, 0
- (75) Menaquinone biosynthesis: 1, 0
- 2-carboxy-1,4-naphthoquinol biosynthesis: 1, 0
- (80.3) CDP-diacylglycerol biosynthesis I: 1, 0
- (80) diacylglycerol and triacylglycerol- pa: 1, 0
- pg: 1, 0
- (94) pseudouridine degradation: 1, 0
- (96) Exchange Reaction- Alcohols: 1, 0
- adenosyl degradation: 1, 0
- Degradation/Utilization/Assimilation: 1, 0
- glycogen: 1, 0
- Other systems: 1, 0
- Peptide: 1, 0
- thiamine: 1, 0
- (94) tRNA charging: Negative charged: 1, 0
- (94) tRNA charging- Arg: 1, 0
- (94) tRNA charging- His: 1, 0
- (94) tRNA charging- Lys: 1, 0
- (94) tRNA charging- Asp: 1, 0
- (94) tRNA charging- Glu: 1, 0
- (94) tRNA charging- Ser: 1, 0
- (94) tRNA charging- Thr: 1, 0
- (94) tRNA charging- Asn: 1, 0
- (94) tRNA charging- Gln: 1, 0
- (94) tRNA charging- Cys: 1, 0
- (94) tRNA charging- Gly: 1, 0
- (94) tRNA charging- Pro: 1, 0
- (94) tRNA charging- Ala: 1, 0
- (94) tRNA charging- Val: 1, 0
- (94) tRNA charging- Ile: 1, 0
- (94) tRNA charging- Leu: 1, 0
- (94) tRNA charging- Met: 1, 0
- (94) tRNA charging- Phe: 1, 0
- (94) tRNA charging- Tyr: 1, 0
- (94) tRNA charging- Trp: 1, 0

Biomass reaction test11111: 0.5 Protein 1 gDW + 0.1 RNA gDW + 0.05 DNA 1 gDW + 0.05 PG 1 gDW + 0.25 Peptidoglycan 1 gDW + 60 ATP + 60 H2O => Biomass + 60 ADP + 60 Phosphate + 60 H+

Biomass reaction 1 gDW protein, based on bsu, simple: 1.2437 L-Alanine + 0.3646 L-Arginine + 0.3936 L-Asparagine + 0.3936 L-Aspartate + 0.1627 L-Cysteine + 0.3881 L-Glutamine + 0.3882 L-Glutamate + 1.7587 Glycine + 0.1323 L-Histidine + 0.4773 L-Isoleucine + 0.741 L-Leucine + 0.5021 L-Lysine + 0.2218 L-Methionine + 0.2421 L-Phenylalanine + 0.4147 L-Proline + 0.4421 L-Serine + 0.4588 L-Threonine + 0.0598 L-Tryptophan + 0.1725 L-Tyrosine + 0.7785 L-Valine => 8.7362 H2O + 0.0848 H+ + Protein 1 gDW